Folate biosynthesis in Escherichia coli O83:H1 str. NRG 857C
Subsystem of KBase model GCF_000183345.1, a genome-scale metabolic model of Escherichia coli O83:H1 str. NRG 857C. It holds 15 reactions and 11 genes.
The model file names no subsystems; reactions are grouped by the subsystem or pathway that their identifiers have in BiGG, VMH, KEGG or MetaCyc, so a group may be only a fragment of its pathway.

1. 5,6,7,8-tetrahydrobiopterin:NAD+ oxidoreductase, EC 1.5.1.34, 1.6.99.7
   NADH + H+ + Dihydrobiopterin <=> NAD + Tetrahydrobiopterin  (cytosol)
   Genes: NRG857_02600

2. 5,6,7,8-tetrahydrobiopterin:NADP+ oxidoreductase, EC 1.5.1.34
   NADPH + H+ + Dihydrobiopterin <=> NADP + Tetrahydrobiopterin  (cytosol)
   Genes: NRG857_02600

3. chorismate:L-glutamine aminotransferase, EC 2.6.1.85
   L-Glutamine + Chorismate <=> L-Glutamate + ADC  (cytosol)
   Genes: NRG857_16660 or NRG857_06485 or NRG857_09060

4. 7,8-dihydropteroate:L-glutamate ligase (ADP-forming), EC 6.3.2.12, 6.3.2.17
   ATP + L-Glutamate + Dihydropteroate => ADP + Phosphate + H+ + Dihydrofolate  (cytosol)
   Genes: NRG857_11725

5. Tetrahydrofolate:L-glutamate gamma-ligase (ADP-forming), EC 6.3.2.17
   ATP + L-Glutamate + Tetrahydrofolate => ADP + Phosphate + H+ + THF-L-glutamate  (cytosol)
   Genes: NRG857_11725

6. 4-amino-4-deoxychorismate pyruvate-lyase, EC 4.1.3.38
   ADC => Pyruvate + H+ + ABEE  (cytosol)
   Genes: NRG857_05285

7. 2-amino-4-hydroxy-6-hydroxymethyl-7,8-dihydropteridine-diphosphate:4-aminobenzoate 2-amino-4-hydroxydihydropteridine-6-methenyltransferase, EC 2.5.1.15
   ABEE + 2-Amino-4-hydroxy-6-hydroxymethyl-7-8-dihydropteridinediphosphate => PPi + H+ + Dihydropteroate  (cytosol)
   Genes: NRG857_15755

8. 2-amino-4-hydroxy-6-hydroxymethyl-7,8-dihydropteridine:4-aminobenzoate 2-amino-4-hydroxydihydropteridine-6-methenyltransferase, EC 2.5.1.15
   ABEE + 6-hydroxymethyl dihydropterin <=> H2O + Dihydropteroate  (cytosol)
   Genes: NRG857_15755

9. GTP 8,9-hydrolase, EC 3.5.4.16
   H2O + GTP => Formamidopyrimidine nucleoside triphosphate  (cytosol)
   Genes: NRG857_10935

10. formamidopyrimidine nucleoside triphosphate amidohydrolase, EC 3.5.4.16
   H2O + Formamidopyrimidine nucleoside triphosphate <=> Formate + H+ + 2,5-Diaminopyrimidine nucleoside triphosphate  (cytosol)
   Genes: NRG857_10935

11. 2,5-Diaminopyrimidine nucleoside triphosphate mutase, EC 3.5.4.16
   2,5-Diaminopyrimidine nucleoside triphosphate <=> 2,5-Diamino-6-(5'-triphosphoryl-3',4'-trihydroxy-2'-oxopentyl)- amino-4-oxopyrimidine  (cytosol)
   Genes: NRG857_10935

12. 2-Amino-4-hydroxy-6-(erythro-1,2,3-trihydroxypropyl) dihydropteridine triphosphate hydrolase, EC 3.5.4.16
   2,5-Diamino-6-(5'-triphosphoryl-3',4'-trihydroxy-2'-oxopentyl)- amino-4-oxopyrimidine => H2O + 7,8-Dihydroneopterin 3'-triphosphate  (cytosol)
   Genes: NRG857_10935

13. 2-Amino-4-hydroxy-6-(erythro-1,2,3-trihydroxypropyl) dihydropteridine triphosphate phosphohydrolase (alkaline optimum), EC 3.1.3.1
   3 H2O + 7,8-Dihydroneopterin 3'-triphosphate => 3 Phosphate + 3 H+ + Dihydroneopterin  (cytosol)
   Genes: NRG857_01785

14. 2-amino-4-hydroxy-6-(D-erythro-1,2,3-trihydroxypropyl)-7,8-dihydropteridine glycolaldehyde-lyase, EC 4.1.2.25
   Dihydroneopterin <=> Glycolaldehyde + 6-hydroxymethyl dihydropterin  (cytosol)
   Genes: NRG857_15230

15. ATP:2-amino-4-hydroxy-6-hydroxymethyl-7,8-dihydropteridine 6'-pyrophosphotransferase, EC 2.7.6.3
   ATP + 6-hydroxymethyl dihydropterin <=> AMP + H+ + 2-Amino-4-hydroxy-6-hydroxymethyl-7-8-dihydropteridinediphosphate  (cytosol)
   Genes: NRG857_00735